AGORA2 Mycobacterium avium subsp paratuberculosis S397: Vitamin A metabolism
Organism: Mycobacterium avium subsp paratuberculosis S397
4 reactions and 17 genes.
Reactions are grouped by the subsystem they have in other AGORA2 strains.

- Nicotinamide adenine dinucleotide + All-trans-Retinol <-> proton + Nicotinamide adenine dinucleotide - reduced + All-trans-Retinal in the cytoplasm. Retinol Dehydrogenase (All-Trans) (EC 1.1.1.1, 1.1.1.105), encoded by MAPS_RS17775 or WP_003873252.1 or MAPS_RS13775 or WP_019305760.1 or MAPS_RS21565 or MAPS_RS21770 or MAPS_RS05165 or MAPS_RS10150 or WP_003875756.1 or MAPS_RS10590 or WP_003875290.1 or WP_003873139.1 or MAPS_RS10125 or WP_003874174.1. Rhea 21287; KEGG R02124; MetaNetX MNXR103439.
- All-trans-Retinol <-> 11-cis-retinol in the cytoplasm. Retinol Isomerase (11-Cis) (EC 5.2.1.7), encoded by WP_003876058.1. MetaNetX MNXR104002.
- Palmitoyl-CoA (n-C16:0CoA) + 11-cis-retinol <-> 11-Cis-Retinyl-Palmitate + Coenzyme A in the cytoplasm. Long-Chain-Alcohol O-Fatty-Acyltransferase (EC 2.3.1.75, 2.3.1.76, 2.3.1.135), encoded by MAPS_RS08520 or WP_003873825.1. KEGG R08381.
- Acyl coenzyme A + All-trans-Retinol <-> Retinyl Ester + Coenzyme A + proton in the cytoplasm. Acyl-CoA:retinol O-acyltransferase, encoded by WP_003873825.1 or MAPS_RS08520.

Genes: MAPS_RS08520, WP_003873825.1, MAPS_RS17775, WP_003873252.1, MAPS_RS13775, WP_019305760.1, MAPS_RS21565, MAPS_RS21770, MAPS_RS05165, MAPS_RS10150, WP_003875756.1, MAPS_RS10590, WP_003875290.1, WP_003873139.1, MAPS_RS10125, WP_003874174.1, WP_003876058.1